Phospholipid Biosynthesis CL(15:0cycw5/18:1(9Z)/15:0cycw5/19:0cycw7) (SMP0001180, PW001164)

Organism: Escherichia coli
Category: Metabolite Pathway / Metabolic

Summary
Phospholipids are membrane components in E. coli. The major phospholipids of E. coli are phosphatidylethanolamine, phosphatidylglycerol, and cardiolipin. All phospholipids contain sn-glycerol-3-phosphate esterified with fatty acids at the sn-1 and sn-2 positions. The reaction starts from a glycerone phosphate (dihydroxyacetone phosphate) produced in glycolysis. The glycerone phosphate is transformed into an sn-glycerol 3-phosphate (glycerol 3 phosphate) by NADPH-driven glycerol-3-phosphate dehydrogenase. sn-Glycerol 3-phosphate is transformed to a 1-acyl-sn-glycerol 3-phosphate (lysophosphatidic acid). This can be achieved by an sn-glycerol-3-phosphate acyltransferase that interacts either with a long-chain acyl-CoA or with an acyl-[acp]. The 1-acyl-sn-glycerol 3-phosphate is transformed into a 1,2-diacyl-sn-glycerol 3-phosphate (phosphatidic acid) through a 1-acylglycerol-3-phosphate O-acyltransferase. This compound is then converted into a CPD-diacylglycerol through a CTP phosphatidate cytididyltransferase. CPD-diacylglycerol can be transformed either into an L-1-phosphatidylserine or an L-1-phosphatidylglycerol-phosphate through a phosphatidylserine synthase or a phosphatidylglycerophosphate synthase, respectively. The L-1-phosphatidylserine transforms into L-1-phosphatidylethanolamine through a phosphatidylserine decarboxylase. On the other hand, L-1-phosphatidylglycerol-phosphate gets transformed into an L-1-phosphatidyl-glycerol through a phosphatidylglycerophosphatase. These 2 products combine to produce a cardiolipin and an ethanolamine. The L-1 phosphatidyl-glycerol can also interact with cardiolipin synthase resulting in a glycerol and a cardiolipin.

Reactions
1. Dihydroxyacetone phosphate + Hydrogen Ion + NADPH => NADP + Glycerol 3-phosphate; enzyme: glycerol-3-phosphate dehydrogenase (aerobic) (gpsA); EC 1.1.1.94
2. Acyl carrier protein (acpP) + Glycerol 3-phosphate => Acyl carrier protein (acpP) + LPA(18:1(9Z)/0:0); enzyme: Glycerol-3-phosphate acyltransferase (plsB)
3. LPA(18:1(9Z)/0:0) + Stearoyl-CoA => Coenzyme A + DG(19:1(9Z)/18:1(9Z)/0:0); enzyme: 1-acyl-sn-glycerol-3-phosphate acyltransferase (plsC)
4. Cytidine triphosphate + Hydrogen Ion + DG(19:1(9Z)/18:1(9Z)/0:0) => CDP-DG(19:1(9Z)/18:1(9Z)) + Pyrophosphate; enzyme: Phosphatidate cytidylyltransferase (cdsA)
5. CDP-DG(19:1(9Z)/18:1(9Z)) + Glycerol 3-phosphate => Cytidine monophosphate + Hydrogen Ion + PGP(18:1(9Z)/18:1(9Z)); enzyme: CDP-diacylglycerol--glycerol-3-phosphate 3-phosphatidyltransferase (pgsA)
6. CDP-DG(19:1(9Z)/18:1(9Z)) + L-Serine => Cytidine monophosphate + Hydrogen Ion + PS(19:iso/18:1(9Z)); enzyme: CDP-diacylglycerol--serine O-phosphatidyltransferase (pssA)
7. Acyl carrier protein (acpP) + LPA(18:1(9Z)/0:0) => Acyl carrier protein (acpP) + DG(19:1(9Z)/18:1(9Z)/0:0); enzyme: 1-acyl-sn-glycerol-3-phosphate acyltransferase (plsC)
8. Octadecenoyl-CoA (N-C18:1CoA) + Glycerol 3-phosphate => Coenzyme A + LPA(18:1(9Z)/0:0); enzyme: Glycerol-3-phosphate acyltransferase (plsB)
9. Water + PGP(16:1(9Z)/18:1(9Z)) => Phosphate + PG(15:0/19:iso); enzyme: phosphatidylglycerophosphatase (pgpB, pgpA)
10. Hydrogen Ion + PS(15:0/19:iso) => Carbon dioxide + PE(15:0/18:1(9Z)); enzyme: Phosphatidylserine decarboxylase proenzyme (psd)
11. PE(15:0/18:1(9Z)) + PG(15:0/19:iso) => Ethanolamine + CL(15:0cyclo/18:1(9Z)/15:0cyclo/19:0cycv8c); enzyme: cardiolipin synthase c (clsC)

Linked pathways
glycolysis and pyruvate dehydrogenase (SMP00807)

Proteins
1-acyl-sn-glycerol-3-phosphate acyltransferase (plsC, P26647); Glycerol-3-phosphate dehydrogenase [NAD(P)+] (gpsA, P0A6S7); Phosphatidylglycerophosphatase A (pgpA, P18200); CDP-diacylglycerol--serine O-phosphatidyltransferase (pssA, P23830); Acyl carrier protein (acpP, P0A6A8); Glycerol-3-phosphate acyltransferase (plsB, P0A7A7); CDP-diacylglycerol--glycerol-3-phosphate 3-phosphatidyltransferase (pgsA, P0ABF8); cardiolipin synthase c (clsC, P75919); Phosphatidate cytidylyltransferase (cdsA, P0ABG1); Phosphatidylserine decarboxylase proenzyme (psd, P0A8K1); Phosphatidylglycerophosphatase B (pgpB, P0A924)

Metabolites
CDP-DG(19:1(9Z)/18:1(9Z)); CL(15:0cyclo/18:1(9Z)/15:0cyclo/19:0cycv8c); Carbon dioxide; Coenzyme A; Cytidine monophosphate; Cytidine triphosphate; DG(19:1(9Z)/18:1(9Z)/0:0); Dihydroxyacetone phosphate; Ethanolamine; Glycerol 3-phosphate; Hydrogen Ion; L-Serine; LPA(18:1(9Z)/0:0); NADP; NADPH; Octadecenoyl-CoA (N-C18:1CoA); PE(15:0/18:1(9Z)); PG(15:0/19:iso); PGP(16:1(9Z)/18:1(9Z)); PGP(18:1(9Z)/18:1(9Z)); PS(15:0/19:iso); PS(19:iso/18:1(9Z)); Phosphate; Pyrophosphate; Stearoyl-CoA; Water

References
PMID 26443744, PMID 8041620, PMID 9278503, PMID 16738553, PMID 10074094, PMID 6251087, PMID 6997313, PMID 1557036, PMID 2995358, PMID 2002065, PMID 9205837, PMID 3042771, PMID 7610040, PMID 3003065, PMID 8195097, PMID 9097040, PMID 2846511, PMID 8940025